Glycolysis/ Gluconeogenesis in Acinetobacter baumannii strain 1100841.3
Subsystem of iCN718 strain model 1100841.3, a genome-scale metabolic model of Acinetobacter baumannii strain 1100841.3. It holds 17 reactions and 30 genes.

1. Aldose 1-epimerase (glucose) (GALM1)
   D-Glucose (glc__bD_c) <-> D-Glucose (glc__D_c)  (cytosol)
   Genes: ABAYE2829

2. Phosphoglucomutase (PGMT), EC 5.4.2.2, 5.4.2.5, 5.4.2.8
   D-Glucose 1-phosphate <-> D-Glucose 6-phosphate  (cytosol)
   Genes: ABAYE2928 or ABAYE3800

3. Glucose 6 phosphate isomerase (G6PI), EC 5.1.3.15, 5.3.1.9
   D-Glucose 6-phosphate <-> Beta D glucose 6 phosphate C6H11O9P  (cytosol)
   Genes: ABAYE3801

4. Glucose 6 phosphate isomerase (G6PI3), EC 5.3.1.9
   Beta D glucose 6 phosphate C6H11O9P <-> D-Fructose 6-phosphate  (cytosol)
   Genes: ABAYE3801

5. Glucose-6-phosphate isomerase (PGI), EC 5.3.1.9
   D-Glucose 6-phosphate <-> D-Fructose 6-phosphate  (cytosol)
   Genes: ABAYE3801

6. Fructose-bisphosphatase (FBP), EC 3.1.3.11
   D-Fructose 1,6-bisphosphate + H2O -> D-Fructose 6-phosphate + Phosphate  (cytosol)
   Genes: ABAYE0899

7. Fructose-bisphosphate aldolase (FBA), EC 4.1.2.13
   D-Fructose 1,6-bisphosphate <-> Dihydroxyacetone phosphate + Glyceraldehyde 3-phosphate  (cytosol)
   Genes: ABAYE2088

8. Triose-phosphate isomerase (TPI), EC 5.3.1.1
   Dihydroxyacetone phosphate <-> Glyceraldehyde 3-phosphate  (cytosol)
   Genes: ABAYE3443

9. Glyceraldehyde-3-phosphate dehydrogenase (GAPD), EC 1.2.1.12, 1.2.1.59
   Glyceraldehyde 3-phosphate + NAD+ + Phosphate <-> 3-Phospho-D-glyceroyl phosphate + H+ + NADH  (cytosol)
   Genes: ABAYE0958

10. Phosphoglycerate kinase (PGK), EC 2.7.2.3
   3-Phospho-D-glycerate + ATP C10H12N5O13P3 <-> 3-Phospho-D-glyceroyl phosphate + ADP C10H12N5O10P2  (cytosol)
   Genes: ABAYE2090

11. Phosphoglycerate mutase (PGM), EC 5.4.2.1, 5.4.2.11, 5.4.2.12
   D-Glycerate 2-phosphate <-> 3-Phospho-D-glycerate  (cytosol)
   Genes: ABAYE3537

12. Enolase (ENO), EC 4.2.1.11
   D-Glycerate 2-phosphate <-> H2O + Phosphoenolpyruvate  (cytosol)
   Genes: ABAYE1669

13. Alcohol dehydrogenase (ethanol) (ALCD2x), EC 1.1.1.1, 1.1.1.71
   Ethanol + NAD+ <-> Acetaldehyde + H+ + NADH  (cytosol)
   Genes: ABAYE0763 or ABAYE1463 or ABAYE1522 or ABAYE1861 or p2ABAYE0004 or p3ABAYE0020 or p3ABAYE0024

14. Aldehyde dehydrogenase (acetaldehyde, NAD) (ALDD2x), EC 1.2.1.3, 1.2.1.5
   Acetaldehyde + H2O + NAD+ -> Acetate + 2 H+ + NADH  (cytosol)
   Genes: ABAYE1028 or ABAYE1460 or ABAYE2333 or ABAYE2837

15. Acetyl-CoA synthetase (ACS), EC 6.2.1.1
   Acetate + ATP C10H12N5O13P3 + CoA <-> Acetyl-CoA + AMP C10H12N5O7P + Diphosphate  (cytosol)
   Genes: ABAYE0179 or ABAYE1413 or ABAYE3766

16. Pyruvate dehydrogenase (dihydrolipoamide) reversible (PDHbr), EC 2.3.1.12, 2.3.1.168
   S-Acetyldihydrolipoamide + CoA <-> Acetyl-CoA + Dihydrolipoamide C8H17NOS2  (cytosol)
   Genes: ABAYE0158 or ABAYE1946

17. Pyruvate dehydrogenase (dihydrolipoamide dehydrogenase) reversible (PDHcr), EC 1.8.1, 1.8.1.4
   Dihydrolipoamide C8H17NOS2 + NAD+ -> H+ + Lipoamide C8H15NOS2 + NADH  (cytosol)
   Genes: ABAYE0505 or ABAYE0782 or ABAYE1945

Genes: ABAYE2829, ABAYE3801, ABAYE2928, ABAYE3800, ABAYE0899, ABAYE2088, ABAYE3443, ABAYE0958, ABAYE2090, ABAYE3537, ABAYE1669, ABAYE0179, ABAYE1413, ABAYE3766, ABAYE1028, ABAYE1460, ABAYE2333, ABAYE2837, ABAYE0763, ABAYE1463, ABAYE1522, ABAYE1861, p2ABAYE0004, p3ABAYE0020, p3ABAYE0024, ABAYE0158, ABAYE1946, ABAYE0505, ABAYE0782, ABAYE1945